A KEGG organism pathway
Organism: Neisseria wadsworthii (Prokaryotes > Bacteria > Betaproteobacteria > Neisseria)
Derived from the reference map by orthology, which does not show that the pathway is active here.

[Reaction sequence 1]
1) ADP => dADP. dADP + Thioredoxin disulfide + H2O <=> Thioredoxin + ADP (R02017, EC 1.17.4.1). Catalysed by ribonucleoside-diphosphate reductase alpha chain: nrdA (H3L96_10845); ribonucleoside-diphosphate reductase beta chain: nrdB (H3L96_10035).
2) dADP <=> dATP. ATP + dADP <=> ADP + dATP (R01137, EC 2.7.4.6). Catalysed by nucleoside-diphosphate kinase: ndk (H3L96_10890).
3) New starting compound: GDP => dGDP. dGDP + Thioredoxin disulfide + H2O <=> GDP + Thioredoxin (R02019, EC 1.17.4.1). Catalysed by ribonucleoside-diphosphate reductase alpha chain: nrdA; ribonucleoside-diphosphate reductase beta chain: nrdB.
4) dGDP <=> dGTP. ATP + dGDP <=> ADP + dGTP (R01857, EC 2.7.4.6). Catalysed by nucleoside-diphosphate kinase: ndk.
5) New starting compound: CDP => dCDP. dCDP + Thioredoxin disulfide + H2O <=> Thioredoxin + CDP (R02024, EC 1.17.4.1). Catalysed by ribonucleoside-diphosphate reductase alpha chain: nrdA; ribonucleoside-diphosphate reductase beta chain: nrdB.
6) dCDP <=> dCTP. ATP + dCDP <=> ADP + dCTP (R02326, EC 2.7.4.6). Catalysed by nucleoside-diphosphate kinase: ndk.
7) New starting compound: UDP <=> dUDP. dUDP + Thioredoxin disulfide + H2O <=> Thioredoxin + UDP (R02018, EC 1.17.4.1). Catalysed by ribonucleoside-diphosphate reductase alpha chain: nrdA; ribonucleoside-diphosphate reductase beta chain: nrdB.
8) dUDP <=> dUTP. ATP + dUDP <=> ADP + dUTP (R02331, EC 2.7.4.6). Catalysed by nucleoside-diphosphate kinase: ndk.

[Reaction sequence 2]
1) UDP <=> dUDP. Reaction R02018 (nrdA, nrdB), as in step 7 of reaction sequence 1.
2) dUDP <=> dUTP. Reaction R02331 (ndk), as in step 8 of reaction sequence 1.
3) dUTP => dUMP. dUTP + H2O <=> dUMP + Diphosphate (R02100, EC 3.6.1.23). Catalysed by dUTP diphosphatase: dut (H3L96_09860).
4) dUMP => dTMP. dUMP + 5,10-Methylenetetrahydrofolate <=> Dihydrofolate + dTMP (R02101, EC 2.1.1.45). Catalysed by thymidylate synthase: H3L96_06270.
5) dTMP => dTDP. ATP + dTMP <=> ADP + dTDP (R02094, EC 2.7.4.9). Catalysed by dTMP kinase: H3L96_01980.
6) dTDP <=> dTTP. ATP + dTDP <=> ADP + dTTP (R02093, EC 2.7.4.6). Catalysed by nucleoside-diphosphate kinase: ndk.

[Reaction sequence 3]
1) IMP => Xanthosine 5'-phosphate. IMP + NAD+ + H2O <=> Xanthosine 5'-phosphate + NADH + H+ (R01130, EC 1.1.1.205). Catalysed by IMP dehydrogenase: guaB (H3L96_11460).
2) Xanthosine 5'-phosphate => GMP. ATP + Xanthosine 5'-phosphate + Ammonia <=> AMP + Diphosphate + GMP (R01230, EC 6.3.5.2). Catalysed by GMP synthase (glutamine-hydrolysing): guaA (H3L96_09175). Alternatively: ATP + Xanthosine 5'-phosphate + L-Glutamine + H2O <=> AMP + Diphosphate + GMP + L-Glutamate (R01231, EC 6.3.5.2). Catalysed by GMP synthase (glutamine-hydrolysing): guaA.
3) GMP <=> GDP. ATP + GMP <=> ADP + GDP (R00332, EC 2.7.4.8). Catalysed by guanylate kinase: gmk (H3L96_07405).
4) GDP <=> GTP. ATP + GDP <=> ADP + GTP (R00330, EC 2.7.4.6). Catalysed by nucleoside-diphosphate kinase: ndk.

[Reaction sequence 4]
1) UMP <=> UDP. ATP + UMP <=> ADP + UDP (R00158, EC 2.7.4.22). Catalysed by uridylate kinase: H3L96_01345.
2) UDP <=> UTP. ATP + UDP <=> ADP + UTP (R00156, EC 2.7.4.6). Catalysed by nucleoside-diphosphate kinase: ndk.
3) UTP => CTP. ATP + UTP + Ammonia <=> ADP + Orthophosphate + CTP (R00571, EC 6.3.4.2). Catalysed by CTP synthase: H3L96_10200. Alternatively: ATP + UTP + L-Glutamine + H2O <=> ADP + Orthophosphate + CTP + L-Glutamate (R00573, EC 6.3.4.2). Catalysed by CTP synthase: H3L96_10200.
4) CTP <=> CDP. ATP + CDP <=> ADP + CTP (R00570, EC 2.7.4.6). Catalysed by nucleoside-diphosphate kinase: ndk.

[Reaction sequence 5]
1) IMP => N6-(1,2-Dicarboxyethyl)-AMP. GTP + IMP + L-Aspartate <=> GDP + Orthophosphate + N6-(1,2-Dicarboxyethyl)-AMP (R01135, EC 6.3.4.4). Catalysed by adenylosuccinate synthase: H3L96_07680.
2) N6-(1,2-Dicarboxyethyl)-AMP => AMP. N6-(1,2-Dicarboxyethyl)-AMP <=> Fumarate + AMP (R01083, EC 4.3.2.2). Catalysed by adenylosuccinate lyase: purB (H3L96_03165).
3) AMP <=> ADP. ATP + AMP <=> 2 ADP (R00127, EC 2.7.4.3). Catalysed by adenylate kinase: adk (H3L96_08645).
4) ADP <=> ATP. ATP + NDP <=> ADP + Nucleoside triphosphate (R00331, EC 2.7.4.6). Catalysed by nucleoside-diphosphate kinase: ndk.

[Reaction sequence 6 (genes listed for only part of it)]
1) AMP => IMP. Reaction R00181. No gene is listed for this step.
2) IMP => Inosine. IMP + H2O <=> Inosine + Orthophosphate (R01126, EC 3.1.3.5). Catalysed by 5'/3'-nucleotidase: surE (H3L96_09050).
3) From the substrate of step 1: AMP => Adenosine. AMP + H2O <=> Adenosine + Orthophosphate (R00183, EC 3.1.3.5). Catalysed by 5'/3'-nucleotidase: surE.
4) Adenosine => Inosine. Adenosine + H2O <=> Inosine + Ammonia (R01560, EC 3.5.4.4). Catalysed by purine-nucleoside/S-methyl-5'-thioadenosine phosphorylase / adenosine deaminase: pgeF (H3L96_08120).
5) Inosine <=> Hypoxanthine. Inosine + Orthophosphate <=> Hypoxanthine + alpha-D-Ribose 1-phosphate (R01863, EC 2.4.2.1). Catalysed by purine-nucleoside/S-methyl-5'-thioadenosine phosphorylase / adenosine deaminase: pgeF.
6) Hypoxanthine => Xanthine. Reaction R01768 or R01769. No gene is listed for this step.
7) Xanthine => Urate. Reaction R02103 or R02107. No gene is listed for this step.

[Reaction sequence 7 (genes listed for only part of it)]
1) GMP => Guanosine. GMP + H2O <=> Guanosine + Orthophosphate (R01227, EC 3.1.3.5). Catalysed by 5'/3'-nucleotidase: surE.
2) Guanosine <=> Guanine. Guanosine + Orthophosphate <=> Guanine + alpha-D-Ribose 1-phosphate (R02147, EC 2.4.2.1). Catalysed by purine-nucleoside/S-methyl-5'-thioadenosine phosphorylase / adenosine deaminase: pgeF.
3) Guanine => Xanthine. Reaction R01676. No gene is listed for this step.
4) Xanthine => Urate. Reaction R02103 or R02107. No gene is listed for this step.

[Further reactions]
  Adenine <=> AMP. AMP + Diphosphate <=> Adenine + 5-Phospho-alpha-D-ribose 1-diphosphate (R00190, EC 2.4.2.7). Catalysed by adenine phosphoribosyltransferase: H3L96_07410.
  Hypoxanthine => IMP. IMP + Diphosphate <=> Hypoxanthine + 5-Phospho-alpha-D-ribose 1-diphosphate (R01132, EC 2.4.2.8). Catalysed by hypoxanthine phosphoribosyltransferase: H3L96_01105.
  dGTP => Deoxyguanosine. dGTP + H2O <=> Deoxyguanosine + Triphosphate (R01856, EC 3.1.5.1). Catalysed by dGTPase: H3L96_09845.
  dGMP => Deoxyguanosine. dGMP + H2O <=> Deoxyguanosine + Orthophosphate (R01968, EC 3.1.3.5). Catalysed by 5'/3'-nucleotidase: surE.
  Guanine => GMP. GMP + Diphosphate <=> Guanine + 5-Phospho-alpha-D-ribose 1-diphosphate (R01229, EC 2.4.2.8). Catalysed by hypoxanthine phosphoribosyltransferase: H3L96_01105.
  dGMP <=> dGDP. ATP + dGMP <=> ADP + dGDP (R02090, EC 2.7.4.8). Catalysed by guanylate kinase: gmk.
  Uracil => UMP. UMP + Diphosphate <=> Uracil + 5-Phospho-alpha-D-ribose 1-diphosphate (R00966, EC 2.4.2.9). Catalysed by uracil phosphoribosyltransferase: upp (H3L96_11580).
  UMP => Uridine. UMP + H2O <=> Uridine + Orthophosphate (R00963, EC 3.1.3.5). Catalysed by 5'/3'-nucleotidase: surE.
  CMP => Cytidine. CMP + H2O <=> Cytidine + Orthophosphate (R00511, EC 3.1.3.5). Catalysed by 5'/3'-nucleotidase: surE.
  CMP <=> CDP. ATP + CMP <=> ADP + CDP (R00512, EC 2.7.4.25). Catalysed by CMP/dCMP kinase: H3L96_11780.
  dUMP => dUDP. ATP + dUMP <=> ADP + dUDP (R02098, EC 2.7.4.9). Catalysed by dTMP kinase: H3L96_01980.
  dUMP => Deoxyuridine. dUMP + H2O <=> Deoxyuridine + Orthophosphate (R02102, EC 3.1.3.5). Catalysed by 5'/3'-nucleotidase: surE.
  dCMP => Deoxycytidine. dCMP + H2O <=> Deoxycytidine + Orthophosphate (R01664, EC 3.1.3.5). Catalysed by 5'/3'-nucleotidase: surE.
  dCMP <=> dCDP. ATP + dCMP <=> ADP + dCDP (R01665, EC 2.7.4.25). Catalysed by CMP/dCMP kinase: H3L96_11780.
  dCTP => dUTP. dCTP + H2O <=> dUTP + Ammonia (R02325, EC 3.5.4.13). Catalysed by dCTP deaminase: H3L96_08675.
  dTMP => Thymidine. dTMP + H2O <=> Thymidine + Orthophosphate (R01569, EC 3.1.3.5). Catalysed by 5'/3'-nucleotidase: surE.
  dTTP => dTMP. dTTP + H2O <=> dTMP + Diphosphate (R11323, EC 3.6.1.-). Catalysed by nucleoside triphosphate pyrophosphatase: maf (H3L96_00330).
  Adenosine <=> Adenine. Adenosine + Orthophosphate <=> Adenine + alpha-D-Ribose 1-phosphate (R01561, EC 2.4.2.1). Catalysed by purine-nucleoside/S-methyl-5'-thioadenosine phosphorylase / adenosine deaminase: pgeF.
  Xanthine => Xanthosine 5'-phosphate. Xanthosine 5'-phosphate + Diphosphate <=> Xanthine + 5-Phospho-alpha-D-ribose 1-diphosphate (R02142, EC 2.4.2.8). Catalysed by hypoxanthine phosphoribosyltransferase: H3L96_01105.
  Xanthosine 5'-phosphate => Xanthosine. Xanthosine 5'-phosphate + H2O <=> Xanthosine + Orthophosphate (R02719, EC 3.1.3.5). Catalysed by 5'/3'-nucleotidase: surE.
  UTP => UMP. UTP + H2O <=> UMP + Diphosphate (R00662, EC 3.6.1.-). Catalysed by nucleoside triphosphate pyrophosphatase: maf.
  CTP => CMP. CTP + H2O <=> CMP + Diphosphate (R00515, EC 3.6.1.-). Catalysed by nucleoside triphosphate pyrophosphatase: maf.
  XTP => Xanthosine 5'-phosphate. XTP + H2O <=> Xanthosine 5'-phosphate + Diphosphate (R02720, EC 3.6.1.66). Catalysed by XTP/dITP diphosphohydrolase: rdgB (H3L96_09140).
  dIDP <=> dITP. ATP + dIDP <=> ADP + dITP (R03530, EC 2.7.4.6). Catalysed by nucleoside-diphosphate kinase: ndk.
  dITP => 2'-Deoxyinosine 5'-phosphate. dITP + H2O <=> 2'-Deoxyinosine 5'-phosphate + Diphosphate (R03531, EC 3.6.1.66). Catalysed by XTP/dITP diphosphohydrolase: rdgB.
  2'-Deoxyinosine 5'-phosphate => Deoxyinosine. 2'-Deoxyinosine 5'-phosphate + H2O <=> Deoxyinosine + Orthophosphate (R12958, EC 3.1.3.5). Catalysed by 5'/3'-nucleotidase: surE.
  IDP <=> ITP. ATP + IDP <=> ADP + ITP (R00722, EC 2.7.4.6). Catalysed by nucleoside-diphosphate kinase: ndk.
  dAMP <=> dADP. ATP + dAMP <=> ADP + dADP (R01547, EC 2.7.4.3). Catalysed by adenylate kinase: adk.
  dAMP => Deoxyadenosine. dAMP + H2O <=> Deoxyadenosine + Orthophosphate (R02088, EC 3.1.3.5). Catalysed by 5'/3'-nucleotidase: surE.

Name of this pathway: Nucleotide metabolism - Neisseria wadsworthii
KEGG pathway nwd01232
Class: Pathway map

[Modules complete in this genome]
  Adenine ribonucleotide biosynthesis, IMP => ADP,ATP (M00049)
  Guanine ribonucleotide biosynthesis, IMP => GDP,GTP (M00050)
  Pyrimidine ribonucleotide biosynthesis, UMP => UDP/UTP,CDP/CTP (M00052)
  Deoxyribonucleotide biosynthesis, ADP/GDP/CDP/UDP => dATP/dGTP/dCTP/dUTP (M00053)
  Pyrimidine deoxyribonucleotide biosynthesis, UDP => dTTP (M00938)
